A KEGG organism pathway
Organism: Pseudomonas sp. Os17 (Prokaryotes > Bacteria > other Gammaproteobacteria > Pseudomonas)
Projected from a reference pathway through KEGG orthologs, so not all of it need apply to this organism.

## Reaction sequence 1 (genes listed for only part of it)
1) Phenylacetic acid => Phenylacetyl-CoA. ATP + Phenylacetic acid + CoA <=> AMP + Diphosphate + Phenylacetyl-CoA (R02539, EC 6.2.1.30). Catalysed by phenylacetate-CoA ligase: POS17_3137.
2) Phenylacetyl-CoA => 2-(1,2-Epoxy-1,2-dihydrophenyl)acetyl-CoA. Phenylacetyl-CoA + Oxygen + NADPH + H+ <=> 2-(1,2-Epoxy-1,2-dihydrophenyl)acetyl-CoA + H2O + NADP+ (R09838, EC 1.14.13.149). Catalysed by ring-1,2-phenylacetyl-CoA epoxidase subunit PaaA: paaG (POS17_3138); ring-1,2-phenylacetyl-CoA epoxidase subunit PaaB: POS17_3139; ring-1,2-phenylacetyl-CoA epoxidase subunit PaaC: paaI (POS17_3140); ring-1,2-phenylacetyl-CoA epoxidase subunit PaaD: paaJ (POS17_3141); ring-1,2-phenylacetyl-CoA epoxidase subunit PaaE: paaK (POS17_3142).
3) 2-(1,2-Epoxy-1,2-dihydrophenyl)acetyl-CoA <=> 2-Oxepin-2(3H)-ylideneacetyl-CoA (R09837, EC 5.3.3.18). Catalysed by 2-(1,2-epoxy-1,2-dihydrophenyl)acetyl-CoA isomerase: paaB (POS17_3133), POS17_2707.
4) 2-Oxepin-2(3H)-ylideneacetyl-CoA => 3-Oxo-5,6-dehydrosuberyl-CoA semialdehyde. 2-Oxepin-2(3H)-ylideneacetyl-CoA + H2O <=> 3-Oxo-5,6-dehydrosuberyl-CoA semialdehyde (R09836, EC 3.3.2.12). Catalysed by oxepin-CoA hydrolase / 3-oxo-5,6-dehydrosuberyl-CoA semialdehyde dehydrogenase: paaN (POS17_3145).
5) 3-Oxo-5,6-dehydrosuberyl-CoA semialdehyde => 3-Oxo-5,6-dehydrosuberyl-CoA. 3-Oxo-5,6-dehydrosuberyl-CoA semialdehyde + NADP+ + H2O <=> 3-Oxo-5,6-dehydrosuberyl-CoA + NADPH + H+ (R09820, EC 1.2.1.91). Catalysed by oxepin-CoA hydrolase / 3-oxo-5,6-dehydrosuberyl-CoA semialdehyde dehydrogenase: paaN.
6) 3-Oxo-5,6-dehydrosuberyl-CoA => 5-Carboxy-2-pentenoyl-CoA. 3-Oxo-5,6-dehydrosuberyl-CoA + CoA <=> 5-Carboxy-2-pentenoyl-CoA + Acetyl-CoA (R09839, EC 2.3.1.223). Catalysed by 2-(1,2-epoxy-1,2-dihydrophenyl)acetyl-CoA isomerase: paaB, POS17_2707.
7) 5-Carboxy-2-pentenoyl-CoA => (3S)-3-Hydroxyadipyl-CoA. 5-Carboxy-2-pentenoyl-CoA + H2O <=> (3S)-3-Hydroxyadipyl-CoA (R06942, EC 4.2.1.17). Catalysed by enoyl-CoA hydratase: POS17_3132, POS17_3069.
8) (3S)-3-Hydroxyadipyl-CoA => 3-Oxoadipyl-CoA. (3S)-3-Hydroxyadipyl-CoA + NAD+ <=> 3-Oxoadipyl-CoA + NADH + H+ (R06941, EC 1.1.1.157). Catalysed by 3-hydroxybutyryl-CoA dehydrogenase: POS17_2109, paaC (POS17_3134).
9) 3-Oxoadipyl-CoA => Succinyl-CoA. Reaction R00829. No gene is listed for this step.

## Further reactions
2-Hydroxy-2,4-pentadienoate => 4-Hydroxy-2-oxopentanoate. 2-Hydroxy-2,4-pentadienoate + H2O <=> 4-Hydroxy-2-oxopentanoate (R02601, EC 4.2.1.80). Catalysed by 2-keto-4-pentenoate hydratase: POS17_2263.
4-Hydroxy-2-oxopentanoate => Acetaldehyde. Acetaldehyde + Pyruvate <=> 4-Hydroxy-2-oxopentanoate (R00750, EC 4.1.3.39). Catalysed by 4-hydroxy 2-oxovalerate aldolase: POS17_2261.
Acetaldehyde <=> Acetyl-CoA. Acetaldehyde + CoA + NAD+ <=> Acetyl-CoA + NADH + H+ (R00228, EC 1.2.1.10). Catalysed by acetaldehyde dehydrogenase: xylQ (POS17_2262).
Phenylacetyl-CoA => Phenylacetic acid. Phenylacetyl-CoA + H2O <=> Phenylacetic acid + CoA (R09840, EC 3.1.2.-). Catalysed by acyl-CoA thioesterase: paaD (POS17_3135).
Phenylpyruvate <=> L-Phenylalanine. L-Phenylalanine + 2-Oxoglutarate <=> Phenylpyruvate + L-Glutamate (R00694, EC 2.6.1.1, 2.6.1.57, 2.6.1.9). Catalysed by aspartate aminotransferase: POS17_2083; aspartate aminotransferase: POS17_1629; histidinol-phosphate aminotransferase: POS17_0936, hisC_2 (POS17_4387); aromatic-amino-acid transaminase: POS17_2015.
D-Phenylalanine => Phenylpyruvate. D-Phenylalanine + H2O + Quinone <=> Phenylpyruvate + Ammonia + Hydroquinone (R01374, EC 1.4.5.1). Catalysed by D-amino-acid dehydrogenase: POS17_5744, POS17_5994.
Phenylpyruvate => 2-Hydroxyphenylacetate. Phenylpyruvate + Oxygen <=> 2-Hydroxyphenylacetate + CO2 (R01372, EC 1.13.11.27). Catalysed by 4-hydroxyphenylpyruvate dioxygenase: POS17_3368.
Phenylacetaldehyde <=> Phenylacetic acid. Phenylacetaldehyde + NAD+ + H2O <=> Phenylacetic acid + NADH + H+ (R02536, EC 1.2.1.39). Catalysed by phenylacetaldehyde dehydrogenase: peaE (POS17_4225), styD (POS17_2858).
2-Phenylacetamide => Phenylacetic acid. 2-Phenylacetamide + H2O <=> Phenylacetic acid + Ammonia (R02540, EC 3.5.1.4). Catalysed by amidase: POS17_1368, POS17_5150, POS17_3834, POS17_3276.
L-Phenylalanine => N-Acetyl-L-phenylalanine. Acetyl-CoA + L-Phenylalanine <=> CoA + N-Acetyl-L-phenylalanine (R00693, EC 2.3.1.53). Catalysed by L-phenylalanine/L-methionine N-acetyltransferase: POS17_3231.
L-Phenylalanine => 2-Phenylacetamide. L-Phenylalanine + Oxygen <=> 2-Phenylacetamide + CO2 (R00698, EC 1.11.1.21). Catalysed by catalase-peroxidase: POS17_2680.
Phenethylamine <=> Phenylacetaldehyde. Phenethylamine + Oxygen + H2O <=> Phenylacetaldehyde + Ammonia + Hydrogen peroxide (R02613, EC 1.4.3.4). Catalysed by monoamine oxidase: POS17_1405.
L-Phenylalanine => L-Tyrosine. Tetrahydrobiopterin + L-Phenylalanine + Oxygen <=> Dihydrobiopterin + L-Tyrosine + H2O (R01795, EC 1.14.16.1). Catalysed by phenylalanine-4-hydroxylase: phhA (POS17_1631).

This pathway is Phenylalanine metabolism - Pseudomonas sp. Os17.
KEGG pathway psos00360
Class: Metabolism > Amino acid metabolism
